De Novo Triacylglycerol Biosynthesis TG(10:0/i-19:0/i-21:0) (SMP0105201, PW106242)

Organism: Rattus norvegicus
Category: Metabolic

Summary:
A triglyceride (TG, triacylglycerol, TAG, or triacylglyceride) is an ester derived from glycerol and three fatty acids. Triglycerides are the main constituents of body fat in humans and other animals, as well as vegetable fat. They are also present in the blood to enable the bidirectional transference of adipose fat and blood glucose from the liver, and are a major component of human skin oils (Wikipedia). De novo biosynthesis of triglycerides is also known as the phosphatidic acid pathway, and it is mainly associated with the liver and adipose tissue. All membrane-localized enzymes are coloured dark green in the image. First, dihydroxyacetone phosphate (or glycerone phosphate) from glycolysis is used by the cytosolic enzyme glycerol-3-phosphate dehydrogenase [NAD(+)] to synthesize sn-glycerol 3-phosphate. Second, the mitochondrial outer membrane enzyme glycerol-3-phosphate acyltransferase esterifies an acyl-group to the sn-1 position of sn-glycerol 3-phosphate to form 1-acyl-sn-glycerol 3-phosphate (lysophosphatidic acid or LPA). The next three steps are localized to the endoplasmic reticulum membrane. The enzyme 1-acyl-sn-glycerol-3-phosphate acyltransferase converts LPA into phosphatidic acid (1,2-diacyl-sn-glycerol 3-phosphate) by esterifying an acyl-group to the sn-2 position of the glycerol backbone. Next, magnesium-dependent phosphatidate phosphatase catalyzes the conversion of phosphatidic acid into diacylglycerol. Last, the enzyme diacylglycerol O-acyltransferase synthesizes triacylglycerol from diacylglycerol and a fatty acyl-CoA.

Proteins:
Glycerol-3-phosphate dehydrogenase [NAD(+)] (Gpd1l, D3ZAP9); Glycerol-3-phosphate acyltransferase 2, mitochondrial (Gpat2, D3ZI76); 1-acylglycerol-3-phosphate O-acyltransferase 1; Lipin 2; Diacylglycerol O-acyltransferase 1 (Dgat1, Q9ERM3)

Metabolites:
Coenzyme A; DG(10:0/i-19:0/0:0); Decanoyl-CoA; Dihydroxyacetone phosphate; Glycerol 3-phosphate; Hydrogen Ion; Isoheneicosanoyl-CoA; Isononadecanoyl-CoA; LPA(10:0/0:0); NAD; NADH; PA(10:0/i-19:0); Phosphate; TG(10:0/i-19:0/i-21:0); Water

Steps:
1. NADH + Dihydroxyacetone phosphate + Hydrogen Ion => NAD + Glycerol 3-phosphate; catalyst: Glycerol-3-phosphate dehydrogenase [NAD(+)], cytoplasmic (Gpd1l)
2. Decanoyl-CoA + Glycerol 3-phosphate => Coenzyme A + LPA(10:0/0:0); catalyst: Glycerol-3-phosphate acyltransferase 2, mitochondrial (Gpat2)
3. Transport: LPA(10:0/0:0) [Mitochondrial Outer Membrane] => LPA(10:0/0:0) [Endoplasmic Reticulum Membrane]
4. LPA(10:0/0:0) + Isononadecanoyl-CoA => Coenzyme A + PA(10:0/i-19:0); catalyst: 1-acylglycerol-3-phosphate O-acyltransferase 1
5. PA(10:0/i-19:0) + Water => DG(10:0/i-19:0/0:0) + Phosphate; catalyst: Lipin 2
6. DG(10:0/i-19:0/0:0) + Isoheneicosanoyl-CoA => Coenzyme A + TG(10:0/i-19:0/i-21:0); catalyst: Diacylglycerol O-acyltransferase (Dgat1)

Linked pathways:
Glycolysis via Dihydroxyacetone phosphate